Latilactobacillus_curvatus_ELA214002__testmultiplegenomes.RAST.fbamodel (TheMEMOLab/SalmonMicrobialGenomeAtlas_SMGA): Arginine and proline metabolism
Organism: Latilactobacillus curvatus
6 reactions and 4 genes.
The model file names no subsystems; reactions are grouped by the subsystem or pathway that their identifiers have in BiGG, VMH, KEGG or MetaCyc, so a group may be only a fragment of its pathway.

reaction | equation | compartment | EC | gene rule | PMID
Creatinine iminohydrolase | H2O + H+ + Creatinine ⇌ NH3 + N-Methylhydantoin | cytosol_0 | 3.5.4.1, 3.5.4.21 | Latilactobacillus_curvatus_ELA214002__testmultiplegenomes.RAST.CDS.676 | -
L-glutamate 5-semialdehyde dehydratase (spontaneous) | L-Glutamate5-semialdehyde → H2O + H+ + 1-Pyrroline-5-carboxylate | cytosol_0 | - | unknown gene | -
L-Proline:NADP+ 5-oxidoreductase | NADP + L-Proline ⇌ NADPH + 2 H+ + 1-Pyrroline-5-carboxylate | cytosol_0 | 1.5.1.2 | Latilactobacillus_curvatus_ELA214002__testmultiplegenomes.RAST.CDS.1776 | -
L-Proline:NAD+ 5-oxidoreductase | NAD + L-Proline ⇌ NADH + 2 H+ + 1-Pyrroline-5-carboxylate | cytosol_0 | 1.5.1.2 | Latilactobacillus_curvatus_ELA214002__testmultiplegenomes.RAST.CDS.1776 | -
N2-Acetyl-L-ornithine amidohydrolase | H2O + N-Acetylornithine ⇌ Acetate + Ornithine | cytosol_0 | 3.5.1.14, 3.5.1.16 | Latilactobacillus_curvatus_ELA214002__testmultiplegenomes.RAST.CDS.242 or Latilactobacillus_curvatus_ELA214002__testmultiplegenomes.RAST.CDS.243 | -
N-acetyl-L-citrulline amidohydrolase | H2O + N-Acetyl-L-citrulline ⇌ Acetate + Citrulline | cytosol_0 | 3.5.1.16 | Latilactobacillus_curvatus_ELA214002__testmultiplegenomes.RAST.CDS.243 or Latilactobacillus_curvatus_ELA214002__testmultiplegenomes.RAST.CDS.242 | -

Genes: Latilactobacillus_curvatus_ELA214002__testmultiplegenomes.RAST.CDS.676, Latilactobacillus_curvatus_ELA214002__testmultiplegenomes.RAST.CDS.1776, Latilactobacillus_curvatus_ELA214002__testmultiplegenomes.RAST.CDS.242, Latilactobacillus_curvatus_ELA214002__testmultiplegenomes.RAST.CDS.243